agita_genomic (mishakula-group/Dechloromonas_agitata_GSM), a genome-scale metabolic model of an organism or community that the file does not name: subsystems with one or two reactions (part 3 of 4)

D-galactarate degradation I
1. (R)-Glycerate:NAD+ oxidoreductase (HOXPRm), EC 1.1.1.60
   H+-c0 + Tartronate semialdehyde-c0 + NADH-c0 => NAD-c0 + Glycerate-c0  (cytosol)
   Genes: NZ_KI912532_1_1814170_1815024
2. (R)-Glycerate:NADP+ oxidoreductase (rxn01281_c0), EC 1.1.1.60
   H+-c0 + Tartronate semialdehyde-c0 + NADPH-c0 => NADP-c0 + Glycerate-c0  (cytosol)
   Genes: NZ_KI912532_1_1814170_1815024

D-glucarate degradation I
1. (R)-Glycerate:NAD+ oxidoreductase (HOXPRm), EC 1.1.1.60
   H+-c0 + Tartronate semialdehyde-c0 + NADH-c0 => NAD-c0 + Glycerate-c0  (cytosol)
   Genes: NZ_KI912532_1_1814170_1815024
2. (R)-Glycerate:NADP+ oxidoreductase (rxn01281_c0), EC 1.1.1.60
   H+-c0 + Tartronate semialdehyde-c0 + NADPH-c0 => NADP-c0 + Glycerate-c0  (cytosol)
   Genes: NZ_KI912532_1_1814170_1815024

3-dehydroquinate biosynthesis I
1. Phosphoenolpyruvate:D-erythrose-4-phosphate C-(1-carboxyvinyl)transferase (phosphate hydrolysing, 2-carboxy-2-oxoethyl-forming) (DDPA), EC 2.5.1.54, 4.1.2.15
   H2O-c0 + Phosphoenolpyruvate-c0 + D-Erythrose4-phosphate-c0 => Phosphate-c0 + DAHP-c0  (cytosol)
   Genes: NZ_KI912532_1_1835485_1836465 or NZ_KI912532_1_2513508_2512480
2. 2-Dehydro-3-deoxy-D-arabino-heptonate 7-phosphate phosphate-lyase (cyclyzing) (DHQS), EC 4.2.3.4, 4.6.1.3
   DAHP-c0 => Phosphate-c0 + 5-Dehydroquinate-c0  (cytosol)
   Genes: NZ_KI912532_1_634514_633486

methyl phomopsenoate biosynthesis
1. Geranyl-diphosphate:isopentenyl-diphosphate geranyltrans-transferase (FPPSh), EC 2.5.1.10
   Isopentenyldiphosphate-c0 + Geranyldiphosphate-c0 => PPi-c0 + H+-c0 + Farnesyldiphosphate-c0  (cytosol)
   Genes: NZ_KI912532_1_3431495_3432334
2. trans,trans-Farnesyl-diphosphate:isopentenyl-diphosphate farnesyltranstransferase (FRTT), EC 2.5.1.29
   Farnesyldiphosphate-c0 + Isopentenyldiphosphate-c0 => PPi-c0 + H+-c0 + Geranylgeranyl diphosphate-c0  (cytosol)
   Genes: NZ_KI912532_1_3431477_3432358

geranylgeranyl diphosphate biosynthesis
1. trans,trans-Farnesyl-diphosphate:isopentenyl-diphosphate farnesyltranstransferase (FRTT), EC 2.5.1.29
   Farnesyldiphosphate-c0 + Isopentenyldiphosphate-c0 => PPi-c0 + H+-c0 + Geranylgeranyl diphosphate-c0  (cytosol)
   Genes: NZ_KI912532_1_3431477_3432358

fusicoccin A biosynthesis
1. trans,trans-Farnesyl-diphosphate:isopentenyl-diphosphate farnesyltranstransferase (FRTT), EC 2.5.1.29
   Farnesyldiphosphate-c0 + Isopentenyldiphosphate-c0 => PPi-c0 + H+-c0 + Geranylgeranyl diphosphate-c0  (cytosol)
   Genes: NZ_KI912532_1_3431477_3432358

plaunotol biosynthesis
1. trans,trans-Farnesyl-diphosphate:isopentenyl-diphosphate farnesyltranstransferase (FRTT), EC 2.5.1.29
   Farnesyldiphosphate-c0 + Isopentenyldiphosphate-c0 => PPi-c0 + H+-c0 + Geranylgeranyl diphosphate-c0  (cytosol)
   Genes: NZ_KI912532_1_3431477_3432358

paspaline biosynthesis
1. trans,trans-Farnesyl-diphosphate:isopentenyl-diphosphate farnesyltranstransferase (FRTT), EC 2.5.1.29
   Farnesyldiphosphate-c0 + Isopentenyldiphosphate-c0 => PPi-c0 + H+-c0 + Geranylgeranyl diphosphate-c0  (cytosol)
   Genes: NZ_KI912532_1_3431477_3432358

brassicicene C biosynthesis
1. trans,trans-Farnesyl-diphosphate:isopentenyl-diphosphate farnesyltranstransferase (FRTT), EC 2.5.1.29
   Farnesyldiphosphate-c0 + Isopentenyldiphosphate-c0 => PPi-c0 + H+-c0 + Geranylgeranyl diphosphate-c0  (cytosol)
   Genes: NZ_KI912532_1_3431477_3432358

ophiobolin F biosynthesis
1. trans,trans-Farnesyl-diphosphate:isopentenyl-diphosphate farnesyltranstransferase (FRTT), EC 2.5.1.29
   Farnesyldiphosphate-c0 + Isopentenyldiphosphate-c0 => PPi-c0 + H+-c0 + Geranylgeranyl diphosphate-c0  (cytosol)
   Genes: NZ_KI912532_1_3431477_3432358

rosmarinic acid biosynthesis II
1. 3,4-Dihydroxy-L-phenylalanine:2-oxoglutarate aminotransferase (rxn01496_c0), EC 2.6.1.49
   2-Oxoglutarate-c0 + L-Dopa <=> L-Glutamate-c0 + 3-(3,4-Dihydroxyphenyl)pyruvate  (cytosol)
   Genes: NZ_KI912532_1_1338042_1336603 or NZ_KI912532_1_1972421_1970919

(S)-reticuline biosynthesis II
1. 3,4-Dihydroxy-L-phenylalanine:2-oxoglutarate aminotransferase (rxn01496_c0), EC 2.6.1.49
   2-Oxoglutarate-c0 + L-Dopa <=> L-Glutamate-c0 + 3-(3,4-Dihydroxyphenyl)pyruvate  (cytosol)
   Genes: NZ_KI912532_1_1338042_1336603 or NZ_KI912532_1_1972421_1970919

ferrichrome A biosynthesis
1. (S)-3-Hydroxy-3-methylglutaryl-CoA hydro-lyase (trans-3-methylglutaconyl-CoA-forming) (rxn01504_c0), EC 4.2.1.18
   HMG-CoA <=> H2O-c0 + 3-Methylglutaconyl-CoA-c0  (cytosol)
   Genes: NZ_KI912532_1_258173_257400 or NZ_KI912532_1_790662_791435

pyrimidine deoxyribonucleosides salvage
1. 5,10-Methylenetetrahydrofolate:dUMP C-methyltransferase (TMDS), EC 2.1.1.45
   5-10-Methylenetetrahydrofolate + dUMP-c0 => Dihydrofolate-c0 + dTMP-c0  (cytosol)
   Genes: NZ_KI912532_1_1518972_1518181
2. TMDSf (rxn11007_c0), EC 2.1.1.45
   5-10-Methylenetetrahydrofolate + dUMP-c0 + FMNH2-c0 <=> H+-c0 + FMN-c0 + Tetrahydrofolate + dTMP-c0  (cytosol)
   Genes: NZ_KI912532_1_1518972_1518181

rutin degradation
1. quercetin:oxygen 2,3-oxidoreductase (decyclizing) (Q23DO), EC 1.13.11.24
   H+-c0 + O2-c0 + Quercetin-c0 <=> CO-c0 + 2-Protocatechoylphloroglucinolcarboxylate-c0  (cytosol)
   Genes: NZ_KI912532_1_326533_325841

N-methyl-Δ1-pyrrolinium cation biosynthesis
1. Tryptamine:oxygen oxidoreductase(deaminating) (TRYPTAOX), EC 1.4.3.4, 1.4.3.9
   H2O-c0 + O2-c0 + Tryptamine-c0 => H2O2-c0 + NH3-c0 + Indoleacetaldehyde-c0  (cytosol)
   Genes: NZ_KI912532_1_389072_387834

flavonoid biosynthesis
1. Ferulate:CoA ligase (AMP-forming) (FERULCOAS), EC 6.2.1.34
   ATP-c0 + CoA-c0 + Ferulate-c0 => PPi-c0 + H+-c0 + AMP-c0 + Feruloyl-CoA-c0  (cytosol)

phenylpropanoid biosynthesis
1. Ferulate:CoA ligase (AMP-forming) (FERULCOAS), EC 6.2.1.34
   ATP-c0 + CoA-c0 + Ferulate-c0 => PPi-c0 + H+-c0 + AMP-c0 + Feruloyl-CoA-c0  (cytosol)

xanthohumol biosynthesis
1. Ferulate:CoA ligase (AMP-forming) (FERULCOAS), EC 6.2.1.34
   ATP-c0 + CoA-c0 + Ferulate-c0 => PPi-c0 + H+-c0 + AMP-c0 + Feruloyl-CoA-c0  (cytosol)

chlorogenic acid biosynthesis I
1. Ferulate:CoA ligase (AMP-forming) (FERULCOAS), EC 6.2.1.34
   ATP-c0 + CoA-c0 + Ferulate-c0 => PPi-c0 + H+-c0 + AMP-c0 + Feruloyl-CoA-c0  (cytosol)

chlorogenic acid biosynthesis II
1. Ferulate:CoA ligase (AMP-forming) (FERULCOAS), EC 6.2.1.34
   ATP-c0 + CoA-c0 + Ferulate-c0 => PPi-c0 + H+-c0 + AMP-c0 + Feruloyl-CoA-c0  (cytosol)

phaselate biosynthesis
1. Ferulate:CoA ligase (AMP-forming) (FERULCOAS), EC 6.2.1.34
   ATP-c0 + CoA-c0 + Ferulate-c0 => PPi-c0 + H+-c0 + AMP-c0 + Feruloyl-CoA-c0  (cytosol)

ferulate degradation
1. Ferulate:CoA ligase (AMP-forming) (FERULCOAS), EC 6.2.1.34
   ATP-c0 + CoA-c0 + Ferulate-c0 => PPi-c0 + H+-c0 + AMP-c0 + Feruloyl-CoA-c0  (cytosol)

curcuminoid biosynthesis
1. Ferulate:CoA ligase (AMP-forming) (FERULCOAS), EC 6.2.1.34
   ATP-c0 + CoA-c0 + Ferulate-c0 => PPi-c0 + H+-c0 + AMP-c0 + Feruloyl-CoA-c0  (cytosol)

caffeoylglucarate biosynthesis
1. Ferulate:CoA ligase (AMP-forming) (FERULCOAS), EC 6.2.1.34
   ATP-c0 + CoA-c0 + Ferulate-c0 => PPi-c0 + H+-c0 + AMP-c0 + Feruloyl-CoA-c0  (cytosol)

umbelliferone biosynthesis
1. Ferulate:CoA ligase (AMP-forming) (FERULCOAS), EC 6.2.1.34
   ATP-c0 + CoA-c0 + Ferulate-c0 => PPi-c0 + H+-c0 + AMP-c0 + Feruloyl-CoA-c0  (cytosol)

naringenin biosynthesis (engineered)
1. Ferulate:CoA ligase (AMP-forming) (FERULCOAS), EC 6.2.1.34
   ATP-c0 + CoA-c0 + Ferulate-c0 => PPi-c0 + H+-c0 + AMP-c0 + Feruloyl-CoA-c0  (cytosol)

coumarins biosynthesis (engineered)
1. Ferulate:CoA ligase (AMP-forming) (FERULCOAS), EC 6.2.1.34
   ATP-c0 + CoA-c0 + Ferulate-c0 => PPi-c0 + H+-c0 + AMP-c0 + Feruloyl-CoA-c0  (cytosol)

hydroxycinnamate sugar acid ester biosynthesis
1. Ferulate:CoA ligase (AMP-forming) (FERULCOAS), EC 6.2.1.34
   ATP-c0 + CoA-c0 + Ferulate-c0 => PPi-c0 + H+-c0 + AMP-c0 + Feruloyl-CoA-c0  (cytosol)

Amaryllidacea alkaloids biosynthesis
1. Ferulate:CoA ligase (AMP-forming) (FERULCOAS), EC 6.2.1.34
   ATP-c0 + CoA-c0 + Ferulate-c0 => PPi-c0 + H+-c0 + AMP-c0 + Feruloyl-CoA-c0  (cytosol)

flavonoid di-C-glucosylation
1. Ferulate:CoA ligase (AMP-forming) (FERULCOAS), EC 6.2.1.34
   ATP-c0 + CoA-c0 + Ferulate-c0 => PPi-c0 + H+-c0 + AMP-c0 + Feruloyl-CoA-c0  (cytosol)

avenanthramide biosynthesis
1. Ferulate:CoA ligase (AMP-forming) (FERULCOAS), EC 6.2.1.34
   ATP-c0 + CoA-c0 + Ferulate-c0 => PPi-c0 + H+-c0 + AMP-c0 + Feruloyl-CoA-c0  (cytosol)

fucose degradation
1. L-Fuculose-1-phosphate lactaldehyde-lyase (FCLPA), EC 4.1.2.17
   L-Fuculose1-phosphate-c0 <=> Glycerone-phosphate-c0 + L-Lactaldehyde-c0  (cytosol)
   Genes: NZ_KI912532_1_1818303_1817686

L-lysine degradation III
1. 5-Aminopentanoate:2-oxoglutarate aminotransferase (APTNAT), EC 2.6.1.48
   2-Oxoglutarate-c0 + 5-Aminopentanoate-c0 <=> L-Glutamate-c0 + 5-Oxopentanoate-c0  (cytosol)
2. glutarate-semialdehyde:NAD+ oxidoreductase (OXPTNDH), EC 1.2.1.20
   H2O-c0 + NAD-c0 + 5-Oxopentanoate-c0 <=> 2 H+-c0 + NADH-c0 + Glutarate-c0  (cytosol)
   Genes: NZ_KI912532_1_1338063_1336603 or NZ_KI912532_1_1972421_1970919

dTDP-D-forosamine biosynthesis
1. dTTP:alpha-D-glucose-1-phosphate thymidylyltransferase (G1PTT), EC 2.7.7.24
   Glucose-1-phosphate-c0 + TTP-c0 <=> PPi-c0 + dTDPglucose-c0  (cytosol)
   Genes: NZ_KI912532_1_2397750_2398619 or NZ_KI912532_1_3324316_3323453
2. dTDPglucose 4,6-hydro-lyase (TDPGDH), EC 4.2.1.46
   dTDPglucose-c0 => H2O-c0 + dTDP-4-oxo-6-deoxy-D-glucose-c0  (cytosol)
   Genes: NZ_KI912532_1_2396689_2397729 or NZ_KI912532_1_3326284_3325256

dTDP-D-desosamine biosynthesis
1. dTTP:alpha-D-glucose-1-phosphate thymidylyltransferase (G1PTT), EC 2.7.7.24
   Glucose-1-phosphate-c0 + TTP-c0 <=> PPi-c0 + dTDPglucose-c0  (cytosol)
   Genes: NZ_KI912532_1_2397750_2398619 or NZ_KI912532_1_3324316_3323453
2. dTDPglucose 4,6-hydro-lyase (TDPGDH), EC 4.2.1.46
   dTDPglucose-c0 => H2O-c0 + dTDP-4-oxo-6-deoxy-D-glucose-c0  (cytosol)
   Genes: NZ_KI912532_1_2396689_2397729 or NZ_KI912532_1_3326284_3325256

dTDP-3-acetamido-alpha-D-fucose biosynthesis
1. dTTP:alpha-D-glucose-1-phosphate thymidylyltransferase (G1PTT), EC 2.7.7.24
   Glucose-1-phosphate-c0 + TTP-c0 <=> PPi-c0 + dTDPglucose-c0  (cytosol)
   Genes: NZ_KI912532_1_2397750_2398619 or NZ_KI912532_1_3324316_3323453
2. dTDPglucose 4,6-hydro-lyase (TDPGDH), EC 4.2.1.46
   dTDPglucose-c0 => H2O-c0 + dTDP-4-oxo-6-deoxy-D-glucose-c0  (cytosol)
   Genes: NZ_KI912532_1_2396689_2397729 or NZ_KI912532_1_3326284_3325256

dTDP-D-olivose, dTDP-D-oliose and dTDP-D-mycarose biosynthesis
1. dTTP:alpha-D-glucose-1-phosphate thymidylyltransferase (G1PTT), EC 2.7.7.24
   Glucose-1-phosphate-c0 + TTP-c0 <=> PPi-c0 + dTDPglucose-c0  (cytosol)
   Genes: NZ_KI912532_1_2397750_2398619 or NZ_KI912532_1_3324316_3323453
2. dTDPglucose 4,6-hydro-lyase (TDPGDH), EC 4.2.1.46
   dTDPglucose-c0 => H2O-c0 + dTDP-4-oxo-6-deoxy-D-glucose-c0  (cytosol)
   Genes: NZ_KI912532_1_2396689_2397729 or NZ_KI912532_1_3326284_3325256

dTDP-L-olivose biosynthesis
1. dTTP:alpha-D-glucose-1-phosphate thymidylyltransferase (G1PTT), EC 2.7.7.24
   Glucose-1-phosphate-c0 + TTP-c0 <=> PPi-c0 + dTDPglucose-c0  (cytosol)
   Genes: NZ_KI912532_1_2397750_2398619 or NZ_KI912532_1_3324316_3323453
2. dTDPglucose 4,6-hydro-lyase (TDPGDH), EC 4.2.1.46
   dTDPglucose-c0 => H2O-c0 + dTDP-4-oxo-6-deoxy-D-glucose-c0  (cytosol)
   Genes: NZ_KI912532_1_2396689_2397729 or NZ_KI912532_1_3326284_3325256

dTDP-L-mycarose biosynthesis
1. dTTP:alpha-D-glucose-1-phosphate thymidylyltransferase (G1PTT), EC 2.7.7.24
   Glucose-1-phosphate-c0 + TTP-c0 <=> PPi-c0 + dTDPglucose-c0  (cytosol)
   Genes: NZ_KI912532_1_2397750_2398619 or NZ_KI912532_1_3324316_3323453
2. dTDPglucose 4,6-hydro-lyase (TDPGDH), EC 4.2.1.46
   dTDPglucose-c0 => H2O-c0 + dTDP-4-oxo-6-deoxy-D-glucose-c0  (cytosol)
   Genes: NZ_KI912532_1_2396689_2397729 or NZ_KI912532_1_3326284_3325256

dTDP-L-megosamine biosynthesis
1. dTTP:alpha-D-glucose-1-phosphate thymidylyltransferase (G1PTT), EC 2.7.7.24
   Glucose-1-phosphate-c0 + TTP-c0 <=> PPi-c0 + dTDPglucose-c0  (cytosol)
   Genes: NZ_KI912532_1_2397750_2398619 or NZ_KI912532_1_3324316_3323453
2. dTDPglucose 4,6-hydro-lyase (TDPGDH), EC 4.2.1.46
   dTDPglucose-c0 => H2O-c0 + dTDP-4-oxo-6-deoxy-D-glucose-c0  (cytosol)
   Genes: NZ_KI912532_1_2396689_2397729 or NZ_KI912532_1_3326284_3325256

dTDP-D-beta-fucofuranose biosynthesis
1. dTTP:alpha-D-glucose-1-phosphate thymidylyltransferase (G1PTT), EC 2.7.7.24
   Glucose-1-phosphate-c0 + TTP-c0 <=> PPi-c0 + dTDPglucose-c0  (cytosol)
   Genes: NZ_KI912532_1_2397750_2398619 or NZ_KI912532_1_3324316_3323453
2. dTDPglucose 4,6-hydro-lyase (TDPGDH), EC 4.2.1.46
   dTDPglucose-c0 => H2O-c0 + dTDP-4-oxo-6-deoxy-D-glucose-c0  (cytosol)
   Genes: NZ_KI912532_1_2396689_2397729 or NZ_KI912532_1_3326284_3325256

dTDP-N-acetylthomosamine biosynthesis
1. dTTP:alpha-D-glucose-1-phosphate thymidylyltransferase (G1PTT), EC 2.7.7.24
   Glucose-1-phosphate-c0 + TTP-c0 <=> PPi-c0 + dTDPglucose-c0  (cytosol)
   Genes: NZ_KI912532_1_2397750_2398619 or NZ_KI912532_1_3324316_3323453
2. dTDPglucose 4,6-hydro-lyase (TDPGDH), EC 4.2.1.46
   dTDPglucose-c0 => H2O-c0 + dTDP-4-oxo-6-deoxy-D-glucose-c0  (cytosol)
   Genes: NZ_KI912532_1_2396689_2397729 or NZ_KI912532_1_3326284_3325256

dTDP-N-acetylviosamine biosynthesis
1. dTTP:alpha-D-glucose-1-phosphate thymidylyltransferase (G1PTT), EC 2.7.7.24
   Glucose-1-phosphate-c0 + TTP-c0 <=> PPi-c0 + dTDPglucose-c0  (cytosol)
   Genes: NZ_KI912532_1_2397750_2398619 or NZ_KI912532_1_3324316_3323453
2. dTDPglucose 4,6-hydro-lyase (TDPGDH), EC 4.2.1.46
   dTDPglucose-c0 => H2O-c0 + dTDP-4-oxo-6-deoxy-D-glucose-c0  (cytosol)
   Genes: NZ_KI912532_1_2396689_2397729 or NZ_KI912532_1_3326284_3325256

dTDP-3-acetamido-3,6-dideoxy-alpha-D-glucose biosynthesis
1. dTTP:alpha-D-glucose-1-phosphate thymidylyltransferase (G1PTT), EC 2.7.7.24
   Glucose-1-phosphate-c0 + TTP-c0 <=> PPi-c0 + dTDPglucose-c0  (cytosol)
   Genes: NZ_KI912532_1_2397750_2398619 or NZ_KI912532_1_3324316_3323453
2. dTDPglucose 4,6-hydro-lyase (TDPGDH), EC 4.2.1.46
   dTDPglucose-c0 => H2O-c0 + dTDP-4-oxo-6-deoxy-D-glucose-c0  (cytosol)
   Genes: NZ_KI912532_1_2396689_2397729 or NZ_KI912532_1_3326284_3325256

dTDP-6-deoxy-alpha-D-allose biosynthesis
1. dTTP:alpha-D-glucose-1-phosphate thymidylyltransferase (G1PTT), EC 2.7.7.24
   Glucose-1-phosphate-c0 + TTP-c0 <=> PPi-c0 + dTDPglucose-c0  (cytosol)
   Genes: NZ_KI912532_1_2397750_2398619 or NZ_KI912532_1_3324316_3323453
2. dTDPglucose 4,6-hydro-lyase (TDPGDH), EC 4.2.1.46
   dTDPglucose-c0 => H2O-c0 + dTDP-4-oxo-6-deoxy-D-glucose-c0  (cytosol)
   Genes: NZ_KI912532_1_2396689_2397729 or NZ_KI912532_1_3326284_3325256

dTDP-alpha-D-mycaminose biosynthesis
1. dTTP:alpha-D-glucose-1-phosphate thymidylyltransferase (G1PTT), EC 2.7.7.24
   Glucose-1-phosphate-c0 + TTP-c0 <=> PPi-c0 + dTDPglucose-c0  (cytosol)
   Genes: NZ_KI912532_1_2397750_2398619 or NZ_KI912532_1_3324316_3323453
2. dTDPglucose 4,6-hydro-lyase (TDPGDH), EC 4.2.1.46
   dTDPglucose-c0 => H2O-c0 + dTDP-4-oxo-6-deoxy-D-glucose-c0  (cytosol)
   Genes: NZ_KI912532_1_2396689_2397729 or NZ_KI912532_1_3326284_3325256

dTDP-beta-L-4-epi-vancosamine biosynthesis
1. dTTP:alpha-D-glucose-1-phosphate thymidylyltransferase (G1PTT), EC 2.7.7.24
   Glucose-1-phosphate-c0 + TTP-c0 <=> PPi-c0 + dTDPglucose-c0  (cytosol)
   Genes: NZ_KI912532_1_2397750_2398619 or NZ_KI912532_1_3324316_3323453
2. dTDPglucose 4,6-hydro-lyase (TDPGDH), EC 4.2.1.46
   dTDPglucose-c0 => H2O-c0 + dTDP-4-oxo-6-deoxy-D-glucose-c0  (cytosol)
   Genes: NZ_KI912532_1_2396689_2397729 or NZ_KI912532_1_3326284_3325256

dTDP-beta-L-digitoxose biosynthesis
1. dTTP:alpha-D-glucose-1-phosphate thymidylyltransferase (G1PTT), EC 2.7.7.24
   Glucose-1-phosphate-c0 + TTP-c0 <=> PPi-c0 + dTDPglucose-c0  (cytosol)
   Genes: NZ_KI912532_1_2397750_2398619 or NZ_KI912532_1_3324316_3323453
2. dTDPglucose 4,6-hydro-lyase (TDPGDH), EC 4.2.1.46
   dTDPglucose-c0 => H2O-c0 + dTDP-4-oxo-6-deoxy-D-glucose-c0  (cytosol)
   Genes: NZ_KI912532_1_2396689_2397729 or NZ_KI912532_1_3326284_3325256

dTDP-D-ravidosamine and dTDP-4-acetyl-D-ravidosamine biosynthesis
1. dTTP:alpha-D-glucose-1-phosphate thymidylyltransferase (G1PTT), EC 2.7.7.24
   Glucose-1-phosphate-c0 + TTP-c0 <=> PPi-c0 + dTDPglucose-c0  (cytosol)
   Genes: NZ_KI912532_1_2397750_2398619 or NZ_KI912532_1_3324316_3323453
2. dTDPglucose 4,6-hydro-lyase (TDPGDH), EC 4.2.1.46
   dTDPglucose-c0 => H2O-c0 + dTDP-4-oxo-6-deoxy-D-glucose-c0  (cytosol)
   Genes: NZ_KI912532_1_2396689_2397729 or NZ_KI912532_1_3326284_3325256

DIBOA-glucoside biosynthesis
1. (1S,2R)-1-C-(indol-3-yl)glycerol 3-phosphate D-glyceraldehyde-3-phosphate-lyase (G3PL), EC 4.2.1.20
   Indoleglycerol phosphate-c0 <=> indol-c0 + Glyceraldehyde3-phosphate-c0  (cytosol)
   Genes: NZ_KI912532_1_95934_95143 and NZ_KI912532_1_97124_95937

glycerol degradation III
1. Propane-1,3-diol:NAD+ 1-oxidoreductase (ALCD3), EC 1.1.1.202
   H+-c0 + NADH-c0 + Propanal-c0 <=> NAD-c0 + Optal-c0  (cytosol)
   Genes: NZ_KI912532_1_1578478_1579611
2. propane-1,3-diol:NAD+ 1-oxidoreductase (13PPDH), EC 1.1.1.202
   NAD-c0 + 1,3-Propanediol-c0 <=> H+-c0 + NADH-c0 + 3-Hydroxypropanal-c0  (cytosol)
   Genes: NZ_KI912532_1_1578478_1579611

quinate degradation II
1. Shikimate:NADP+ 3-oxidoreductase (SHK3Dr), EC 1.1.1.25
   NADP-c0 + Shikimate-c0 <=> H+-c0 + NADPH-c0 + 3-Dehydroshikimate-c0  (cytosol)
   Genes: NZ_KI912532_1_1201954_1202766
2. 3-Dehydroquinate hydro-lyase (DHQTi), EC 4.2.1.10
   5-Dehydroquinate-c0 => H2O-c0 + 3-Dehydroshikimate-c0  (cytosol)
   Genes: NZ_KI912532_1_1176062_1176484

L-arabinose degradation V
1. L-Arabinonate hydro-lyase (rxn01828_c0), EC 4.2.1.25
   L-Arabinonate => H2O-c0 + 2-Dehydro-3-deoxy-L-pentonate  (cytosol)
   Genes: NZ_KI912532_1_537018_535171

phenylethylamine degradation II
1. Phenylacetaldehyde:NAD+ oxidoreductase (ALDD19xr), EC 1.2.1.5
   H2O-c0 + NAD-c0 + alpha-Tolualdehyde-c0 <=> H+-c0 + NADH-c0 + PACT-c0  (cytosol)
   Genes: NZ_KI912532_1_1338042_1336603 or NZ_KI912532_1_1972421_1970919

styrene degradation
1. Phenylacetaldehyde:NAD+ oxidoreductase (ALDD19xr), EC 1.2.1.5
   H2O-c0 + NAD-c0 + alpha-Tolualdehyde-c0 <=> H+-c0 + NADH-c0 + PACT-c0  (cytosol)
   Genes: NZ_KI912532_1_1338042_1336603 or NZ_KI912532_1_1972421_1970919

phenylethanol degradation
1. Phenylacetaldehyde:NAD+ oxidoreductase (ALDD19xr), EC 1.2.1.5
   H2O-c0 + NAD-c0 + alpha-Tolualdehyde-c0 <=> H+-c0 + NADH-c0 + PACT-c0  (cytosol)
   Genes: NZ_KI912532_1_1338042_1336603 or NZ_KI912532_1_1972421_1970919

phenylacetate degradation II (anaerobic)
1. Phenylacetate:CoA ligase (PACCOAL), EC 6.2.1.30, 6.2.1.21
   ATP-c0 + CoA-c0 + PACT-c0 => PPi-c0 + 2 H+-c0 + AMP-c0 + Phenylacetyl-CoA-c0  (cytosol)
   Genes: NZ_KI912532_1_1790987_1789707 or NZ_KI912532_1_266527_265208

penicillin G and penicillin V biosynthesis
1. Phenylacetate:CoA ligase (PACCOAL), EC 6.2.1.30, 6.2.1.21
   ATP-c0 + CoA-c0 + PACT-c0 => PPi-c0 + 2 H+-c0 + AMP-c0 + Phenylacetyl-CoA-c0  (cytosol)
   Genes: NZ_KI912532_1_1790987_1789707 or NZ_KI912532_1_266527_265208

glycine betaine biosynthesis I (Gram-negative bacteria)
1. p-cumic alcohol:NAD+ oxidoreductase (BETALDHx), EC 1.2.1.8
   H2O-c0 + NAD-c0 + Betaine aldehyde-c0 => 2 H+-c0 + NADH-c0 + BET-c0  (cytosol)
   Genes: NZ_KI912532_1_1338042_1336603 or NZ_KI912532_1_1972421_1970919 Closed in the default model.
2. p-Cumic alcohol:NADP+ oxidoreductase (BETALDHy), EC 1.2.1.8
   H2O-c0 + NADP-c0 + Betaine aldehyde-c0 <=> 2 H+-c0 + NADPH-c0 + BET-c0  (cytosol)
   Genes: NZ_KI912532_1_1338042_1336603 or NZ_KI912532_1_1972421_1970919

choline degradation I
1. p-cumic alcohol:NAD+ oxidoreductase (BETALDHx), EC 1.2.1.8
   H2O-c0 + NAD-c0 + Betaine aldehyde-c0 => 2 H+-c0 + NADH-c0 + BET-c0  (cytosol)
   Genes: NZ_KI912532_1_1338042_1336603 or NZ_KI912532_1_1972421_1970919 Closed in the default model.
2. p-Cumic alcohol:NADP+ oxidoreductase (BETALDHy), EC 1.2.1.8
   H2O-c0 + NADP-c0 + Betaine aldehyde-c0 <=> 2 H+-c0 + NADPH-c0 + BET-c0  (cytosol)
   Genes: NZ_KI912532_1_1338042_1336603 or NZ_KI912532_1_1972421_1970919

glycine betaine biosynthesis III (plants)
1. p-cumic alcohol:NAD+ oxidoreductase (BETALDHx), EC 1.2.1.8
   H2O-c0 + NAD-c0 + Betaine aldehyde-c0 => 2 H+-c0 + NADH-c0 + BET-c0  (cytosol)
   Genes: NZ_KI912532_1_1338042_1336603 or NZ_KI912532_1_1972421_1970919 Closed in the default model.
2. p-Cumic alcohol:NADP+ oxidoreductase (BETALDHy), EC 1.2.1.8
   H2O-c0 + NADP-c0 + Betaine aldehyde-c0 <=> 2 H+-c0 + NADPH-c0 + BET-c0  (cytosol)
   Genes: NZ_KI912532_1_1338042_1336603 or NZ_KI912532_1_1972421_1970919

glycine betaine biosynthesis II (Gram-positive bacteria)
1. p-cumic alcohol:NAD+ oxidoreductase (BETALDHx), EC 1.2.1.8
   H2O-c0 + NAD-c0 + Betaine aldehyde-c0 => 2 H+-c0 + NADH-c0 + BET-c0  (cytosol)
   Genes: NZ_KI912532_1_1338042_1336603 or NZ_KI912532_1_1972421_1970919 Closed in the default model.
2. p-Cumic alcohol:NADP+ oxidoreductase (BETALDHy), EC 1.2.1.8
   H2O-c0 + NADP-c0 + Betaine aldehyde-c0 <=> 2 H+-c0 + NADPH-c0 + BET-c0  (cytosol)
   Genes: NZ_KI912532_1_1338042_1336603 or NZ_KI912532_1_1972421_1970919

beta-alanine biosynthesis IV
1. p-cumic alcohol:NAD+ oxidoreductase (BETALDHx), EC 1.2.1.8
   H2O-c0 + NAD-c0 + Betaine aldehyde-c0 => 2 H+-c0 + NADH-c0 + BET-c0  (cytosol)
   Genes: NZ_KI912532_1_1338042_1336603 or NZ_KI912532_1_1972421_1970919 Closed in the default model.
2. p-Cumic alcohol:NADP+ oxidoreductase (BETALDHy), EC 1.2.1.8
   H2O-c0 + NADP-c0 + Betaine aldehyde-c0 <=> 2 H+-c0 + NADPH-c0 + BET-c0  (cytosol)
   Genes: NZ_KI912532_1_1338042_1336603 or NZ_KI912532_1_1972421_1970919

salicortin biosynthesis
1. Phenylethylalcohol:NAD+ oxidoreductase (ALCD25xi), EC 1.1.1.1
   NAD-c0 + 2-phenylethanol-c0 <=> H+-c0 + NADH-c0 + alpha-Tolualdehyde-c0  (cytosol)
   Genes: NZ_KI912532_1_1578478_1579611
2. 4-Hydroxyphenylethanol:NAD+ oxidoreductase (rxn02996_c0), EC 1.1.1.1
   NAD-c0 + Tyrosol <=> H+-c0 + NADH-c0 + 4-Hydroxyphenylacetaldehyde-c0  (cytosol)
   Genes: NZ_KI912532_1_1578478_1579611

catechol degradation to 2-hydroxypentadienoate II
1. 2-Hydroxymuconate semialdehyde:NAD+ 6-oxidoreductase (rxn01993_c0), EC 1.2.1.85
   H2O-c0 + NAD-c0 + 2-Hydroxymuconic semialdehyde-c0 <=> 2 H+-c0 + NADH-c0 + 2-Hydroxymuconate-c0  (cytosol)
   Genes: NZ_KI912532_1_1972421_1970919

protocatechuate degradation III (para-cleavage pathway)
1. 2-Hydroxymuconate semialdehyde:NAD+ 6-oxidoreductase (rxn01993_c0), EC 1.2.1.85
   H2O-c0 + NAD-c0 + 2-Hydroxymuconic semialdehyde-c0 <=> 2 H+-c0 + NADH-c0 + 2-Hydroxymuconate-c0  (cytosol)
   Genes: NZ_KI912532_1_1972421_1970919

4-amino-3-hydroxybenzoate degradation
1. 2-Hydroxymuconate semialdehyde:NAD+ 6-oxidoreductase (rxn01993_c0), EC 1.2.1.85
   H2O-c0 + NAD-c0 + 2-Hydroxymuconic semialdehyde-c0 <=> 2 H+-c0 + NADH-c0 + 2-Hydroxymuconate-c0  (cytosol)
   Genes: NZ_KI912532_1_1972421_1970919

2,3-dihydroxybenzoate degradation
1. 2-Hydroxymuconate semialdehyde:NAD+ 6-oxidoreductase (rxn01993_c0), EC 1.2.1.85
   H2O-c0 + NAD-c0 + 2-Hydroxymuconic semialdehyde-c0 <=> 2 H+-c0 + NADH-c0 + 2-Hydroxymuconate-c0  (cytosol)
   Genes: NZ_KI912532_1_1972421_1970919

phenylmercury acetate degradation
1. Hg:NADP+ oxidoreductase (rxn02021_c0), EC 1.16.1.1
   H+-c0 + NADPH-c0 + Hg2+-c0 => NADP-c0 + Hg  (cytosol)
   Genes: NZ_KI912532_1_2245045_2246496

spermine biosynthesis
1. S-adenosylmethioninamine:spermidine 3-aminopropyltransferase (ASAPT), EC 2.5.1.16
   S-Adenosylmethioninamine-c0 + Spermidine-c0 <=> H+-c0 + 5-Methylthioadenosine-c0 + Spermine-c0  (cytosol)

naphthalene degradation (aerobic)
1. salicylaldehyde:NAD+ oxidoreductase (rxn02107_c0), EC 1.2.1.65
   H2O-c0 + NAD-c0 + Salicylaldehyde <=> 2 H+-c0 + NADH-c0 + SALC-c0  (cytosol)
   Genes: NZ_KI912532_1_1338018_1336594 or NZ_KI912532_1_1972421_1970919

carbaryl degradation
1. salicylaldehyde:NAD+ oxidoreductase (rxn02107_c0), EC 1.2.1.65
   H2O-c0 + NAD-c0 + Salicylaldehyde <=> 2 H+-c0 + NADH-c0 + SALC-c0  (cytosol)
   Genes: NZ_KI912532_1_1338018_1336594 or NZ_KI912532_1_1972421_1970919

D-galactonate degradation
1. D-Galactonate hydro-lyase (GALCTND), EC 4.2.1.140, 4.2.1.6
   D-Galactonate-c0 => H2O-c0 + 2-Dehydro-3-deoxy-D-galactonate-c0  (cytosol)
   Genes: NZ_KI912532_1_537018_535171

gallate biosynthesis
1. 3-Dehydroquinate hydro-lyase (DHQTi), EC 4.2.1.10
   5-Dehydroquinate-c0 => H2O-c0 + 3-Dehydroshikimate-c0  (cytosol)
   Genes: NZ_KI912532_1_1176062_1176484

quinate degradation I
1. 3-Dehydroquinate hydro-lyase (DHQTi), EC 4.2.1.10
   5-Dehydroquinate-c0 => H2O-c0 + 3-Dehydroshikimate-c0  (cytosol)
   Genes: NZ_KI912532_1_1176062_1176484

serotonin and melatonin biosynthesis
1. S-Adenosyl-L-homocysteine:N-acetylserotonin O-methyltransferase (rxn02244_c0), EC 2.1.1.4
   S-Adenosyl-L-methionine-c0 + N-Acetylserotonin <=> H+-c0 + S-Adenosyl-homocysteine-c0 + Melatonin  (cytosol)
   Genes: NZ_KI912532_1_654248_653067
2. S-Adenosyl-L-methionine:N-acetylserotonin O-methyltransferase (rxn03356_c0), EC 2.1.1.4
   S-Adenosyl-L-methionine-c0 + 5-Hydroxyindoleacetate <=> H+-c0 + S-Adenosyl-homocysteine-c0 + 5-Methoxyindoleacetate-c0  (cytosol)
   Genes: NZ_KI912532_1_654248_653067

L-arginine degradation VIII (arginine oxidase pathway)
1. 4-Guanidinobutanal:NAD+ 1-oxidoreductase (GDBTALDH), EC 1.2.1.54
   H2O-c0 + NAD-c0 + 4-Guanidinobutanal-c0 <=> 2 H+-c0 + NADH-c0 + 4-Guanidinobutanoate-c0  (cytosol)
   Genes: NZ_KI912532_1_1338042_1336603 or NZ_KI912532_1_1972421_1970919
2. 2-oxo-5-Guanidinopentanoate carboxy-lyase (OARGDC), EC 4.1.1.75
   H+-c0 + 2-Oxo-5-guanidinopentanoate-c0 => CO2-c0 + 4-Guanidinobutanal-c0  (cytosol)
   Genes: NZ_KI912532_1_2337669_2335999

L-arginine degradation IX (arginine:pyruvate transaminase pathway)
1. 4-Guanidinobutanal:NAD+ 1-oxidoreductase (GDBTALDH), EC 1.2.1.54
   H2O-c0 + NAD-c0 + 4-Guanidinobutanal-c0 <=> 2 H+-c0 + NADH-c0 + 4-Guanidinobutanoate-c0  (cytosol)
   Genes: NZ_KI912532_1_1338042_1336603 or NZ_KI912532_1_1972421_1970919
2. 2-oxo-5-Guanidinopentanoate carboxy-lyase (OARGDC), EC 4.1.1.75
   H+-c0 + 2-Oxo-5-guanidinopentanoate-c0 => CO2-c0 + 4-Guanidinobutanal-c0  (cytosol)
   Genes: NZ_KI912532_1_2337669_2335999

L-arginine degradation XII
1. 2-oxo-5-Guanidinopentanoate carboxy-lyase (OARGDC), EC 4.1.1.75
   H+-c0 + 2-Oxo-5-guanidinopentanoate-c0 => CO2-c0 + 4-Guanidinobutanal-c0  (cytosol)
   Genes: NZ_KI912532_1_2337669_2335999

biotin biosynthesis from 8-amino-7-oxononanoate II
1. 7,8-Diaminononanoate:carbon-dioxide cyclo-ligase (DBTS), EC 6.3.3.3
   CO2-c0 + ATP-c0 + 7-8-Diaminononanoate-c0 => Phosphate-c0 + 3 H+-c0 + ADP-c0 + Dethiobiotin-c0  (cytosol)
   Genes: NZ_KI912532_1_2204607_2203957
2. Dethiobiotin:sulfur sulfurtransferase (rxn05927_c0), EC 2.8.1.6
   2 S-Adenosyl-L-methionine-c0 + Dethiobiotin-c0 + S + 2 Reducedferredoxin-c0 => 2 L-Methionine-c0 + 2 5'-Deoxyadenosine-c0 + BIOT-c0 + 2 Oxidizedferredoxin-c0  (cytosol)
   Genes: NZ_KI912532_1_1540475_1541392

biotin biosynthesis from 8-amino-7-oxononanoate III
1. 7,8-Diaminononanoate:carbon-dioxide cyclo-ligase (DBTS), EC 6.3.3.3
   CO2-c0 + ATP-c0 + 7-8-Diaminononanoate-c0 => Phosphate-c0 + 3 H+-c0 + ADP-c0 + Dethiobiotin-c0  (cytosol)
   Genes: NZ_KI912532_1_2204607_2203957
2. Dethiobiotin:sulfur sulfurtransferase (rxn05927_c0), EC 2.8.1.6
   2 S-Adenosyl-L-methionine-c0 + Dethiobiotin-c0 + S + 2 Reducedferredoxin-c0 => 2 L-Methionine-c0 + 2 5'-Deoxyadenosine-c0 + BIOT-c0 + 2 Oxidizedferredoxin-c0  (cytosol)
   Genes: NZ_KI912532_1_1540475_1541392

8-amino-7-oxononanoate biosynthesis III
1. 6-Carboxyhyxanoate:CoA ligase (AMP-forming) (CHCOAL), EC 6.2.1.14
   ATP-c0 + CoA-c0 + Pimelate-c0 => PPi-c0 + H+-c0 + AMP-c0 + Pimeloyl-CoA-c0  (cytosol)
   Genes: NZ_KI912532_1_2909158_2911848
2. 6-Carboxyhexanoyl-CoA:L-alanine C-carboxyhexanoyltransferase (decarboxylating) (AOXSr), EC 2.3.1.47
   H+-c0 + L-Alanine-c0 + Pimeloyl-CoA-c0 => CO2-c0 + CoA-c0 + 8-Amino-7-oxononanoate-c0  (cytosol)
   Genes: NZ_KI912532_1_2207186_2206092

8-amino-7-oxononanoate biosynthesis II
1. 6-Carboxyhexanoyl-CoA:L-alanine C-carboxyhexanoyltransferase (decarboxylating) (AOXSr), EC 2.3.1.47
   H+-c0 + L-Alanine-c0 + Pimeloyl-CoA-c0 => CO2-c0 + CoA-c0 + 8-Amino-7-oxononanoate-c0  (cytosol)
   Genes: NZ_KI912532_1_2207186_2206092

thiamine diphosphate biosynthesis III (Staphylococcus)
1. 2-methyl-4-amino-5-hydroxymethylpyrimidine-diphosphate:4-methyl-5-(2-phosphoethyl)-thiazole 2-methyl-4-aminopyridine-5-methenyltransferase (TMPPP), EC 2.5.1.3
   4-Methyl-5--2-phosphoethyl-thiazole-c0 + 4-Amino-2-methyl-5-diphosphomethylpyrimidine-c0 => PPi-c0 + Thiamine phosphate-c0  (cytosol)
   Genes: NZ_KI912532_1_1207246_1206620
2. thiamine-phosphate diphosphorylase (rxn23042_c0), EC 2.5.1.3
   H+-c0 + 4-Amino-2-methyl-5-diphosphomethylpyrimidine-c0 + 2-(2-Carboxy-4-methylthiazol-5-yl)ethyl phosphate => PPi-c0 + CO2-c0 + Thiamine phosphate-c0  (cytosol)
   Genes: NZ_KI912532_1_1207246_1206620

thiamine diphosphate biosynthesis IV (eukaryotes)
1. 2-methyl-4-amino-5-hydroxymethylpyrimidine-diphosphate:4-methyl-5-(2-phosphoethyl)-thiazole 2-methyl-4-aminopyridine-5-methenyltransferase (TMPPP), EC 2.5.1.3
   4-Methyl-5--2-phosphoethyl-thiazole-c0 + 4-Amino-2-methyl-5-diphosphomethylpyrimidine-c0 => PPi-c0 + Thiamine phosphate-c0  (cytosol)
   Genes: NZ_KI912532_1_1207246_1206620
2. thiamine-phosphate diphosphorylase (rxn23042_c0), EC 2.5.1.3
   H+-c0 + 4-Amino-2-methyl-5-diphosphomethylpyrimidine-c0 + 2-(2-Carboxy-4-methylthiazol-5-yl)ethyl phosphate => PPi-c0 + CO2-c0 + Thiamine phosphate-c0  (cytosol)
   Genes: NZ_KI912532_1_1207246_1206620

thiamine salvage IV (yeast)
1. 2-methyl-4-amino-5-hydroxymethylpyrimidine-diphosphate:4-methyl-5-(2-phosphoethyl)-thiazole 2-methyl-4-aminopyridine-5-methenyltransferase (TMPPP), EC 2.5.1.3
   4-Methyl-5--2-phosphoethyl-thiazole-c0 + 4-Amino-2-methyl-5-diphosphomethylpyrimidine-c0 => PPi-c0 + Thiamine phosphate-c0  (cytosol)
   Genes: NZ_KI912532_1_1207246_1206620
2. thiamine-phosphate diphosphorylase (rxn23042_c0), EC 2.5.1.3
   H+-c0 + 4-Amino-2-methyl-5-diphosphomethylpyrimidine-c0 + 2-(2-Carboxy-4-methylthiazol-5-yl)ethyl phosphate => PPi-c0 + CO2-c0 + Thiamine phosphate-c0  (cytosol)
   Genes: NZ_KI912532_1_1207246_1206620

galactitol degradation
1. ATP:D-tagatose-6-phosphate 1-phosphotransferase (PFK_2), EC 2.7.1.11
   ATP-c0 + D-Tagatose 6-phosphate-c0 => H+-c0 + ADP-c0 + D-Tagatose 1,6-biphosphate-c0  (cytosol)

lactose and galactose degradation I
1. ATP:D-tagatose-6-phosphate 1-phosphotransferase (PFK_2), EC 2.7.1.11
   ATP-c0 + D-Tagatose 6-phosphate-c0 => H+-c0 + ADP-c0 + D-Tagatose 1,6-biphosphate-c0  (cytosol)

fructose degradation
1. ATP:D-tagatose-6-phosphate 1-phosphotransferase (PFK_2), EC 2.7.1.11
   ATP-c0 + D-Tagatose 6-phosphate-c0 => H+-c0 + ADP-c0 + D-Tagatose 1,6-biphosphate-c0  (cytosol)

N-acetyl-D-galactosamine degradation
1. ATP:D-tagatose-6-phosphate 1-phosphotransferase (PFK_2), EC 2.7.1.11
   ATP-c0 + D-Tagatose 6-phosphate-c0 => H+-c0 + ADP-c0 + D-Tagatose 1,6-biphosphate-c0  (cytosol)

D-galactosamine and N-acetyl-D-galactosamine degradation
1. ATP:D-tagatose-6-phosphate 1-phosphotransferase (PFK_2), EC 2.7.1.11
   ATP-c0 + D-Tagatose 6-phosphate-c0 => H+-c0 + ADP-c0 + D-Tagatose 1,6-biphosphate-c0  (cytosol)

indolmycin biosynthesis
1. R03314 (G5SADrm)
   L-Glutamate5-semialdehyde-c0 => H2O-c0 + H+-c0 + 1-Pyrroline-5-carboxylate  (cytosol)

CDP-4-dehydro-3,6-dideoxy-D-glucose biosynthesis
1. CDP-4-dehydro-3,6-dideoxy-D-glucose:NAD+ 3-oxydoreductase (rxn02432_c0), EC 1.17.1.1
   H+-c0 + NADH-c0 + CDP-4-dehydro-6-deoxy-D-glucose-c0 => H2O-c0 + NAD-c0 + CDP-4-dehydro-3,6-dideoxy-D-glucose  (cytosol)
   Genes: NZ_KI912532_1_272532_273578
2. CDP-4-dehydro-3,6-dideoxy-D-glucose:NADP+ 3-oxydoreductase (rxn02433_c0), EC 1.17.1.1
   H+-c0 + NADPH-c0 + CDP-4-dehydro-6-deoxy-D-glucose-c0 => H2O-c0 + NADP-c0 + CDP-4-dehydro-3,6-dideoxy-D-glucose  (cytosol)
   Genes: NZ_KI912532_1_272532_273578

6-hydroxymethyl-dihydropterin diphosphate biosynthesis II (Methanocaldococcus)
1. 2-amino-4-hydroxy-6-(D-erythro-1,2,3-trihydroxypropyl)-7,8-dihydropteridine glycolaldehyde-lyase (rxn02504_c0), EC 4.1.2.25
   Dihydroneopterin-c0 => Glycolaldehyde-c0 + 6-hydroxymethyl dihydropterin-c0  (cytosol)

L-selenocysteine biosynthesis II (archaea and eukaryotes)
1. ATP:selenide, water phosphotransferase (SELNPS), EC 2.7.9.3
   H2O-c0 + ATP-c0 + Selenide-c0 <=> Phosphate-c0 + 2 H+-c0 + AMP-c0 + Selenophosphate-c0  (cytosol)
   Genes: NZ_KI912532_1_2029054_2030031
2. L-Serine:tRNA(Ser) ligase (AMP-forming) (SERTRS), EC 6.1.1.11
   ATP-c0 + L-Serine-c0 + tRNA(Ser)-c0 <=> PPi-c0 + 2 H+-c0 + AMP-c0 + L-Seryl-tRNA(Ser)-c0  (cytosol)
   Genes: NZ_KI912532_1_3204690_3203413

4-nitrotoluene degradation II
1. 2-Aminomuconate semialdehyde:NAD+ 6-oxidoreductase (rxn02744_c0), EC 1.2.1.32
   H2O-c0 + NAD-c0 + 2-Aminomuconate semialdehyde-c0 <=> 3 H+-c0 + NADH-c0 + o-Aminomuconate-c0  (cytosol)
   Genes: NZ_KI912532_1_1338042_1336594 or NZ_KI912532_1_1972421_1970919
2. 2-hydroxy-5-methyl-cis,cis-muconic semialdehyde:NAD+ 6-oxidoreductase (rxn03654_c0), EC 1.2.1.32
   H2O-c0 + NAD-c0 + 2-Hydroxy-5-methyl-cis,cis-muconic semialdehyde-c0 <=> 2 H+-c0 + NADH-c0 + 2-Hydroxy-5-methyl-cis,cis-muconate-c0  (cytosol)
   Genes: NZ_KI912532_1_1338042_1336594 or NZ_KI912532_1_1972421_1970919

4-chloronitrobenzene degradation
1. 2-Aminomuconate semialdehyde:NAD+ 6-oxidoreductase (rxn02744_c0), EC 1.2.1.32
   H2O-c0 + NAD-c0 + 2-Aminomuconate semialdehyde-c0 <=> 3 H+-c0 + NADH-c0 + o-Aminomuconate-c0  (cytosol)
   Genes: NZ_KI912532_1_1338042_1336594 or NZ_KI912532_1_1972421_1970919
2. 2-hydroxy-5-methyl-cis,cis-muconic semialdehyde:NAD+ 6-oxidoreductase (rxn03654_c0), EC 1.2.1.32
   H2O-c0 + NAD-c0 + 2-Hydroxy-5-methyl-cis,cis-muconic semialdehyde-c0 <=> 2 H+-c0 + NADH-c0 + 2-Hydroxy-5-methyl-cis,cis-muconate-c0  (cytosol)
   Genes: NZ_KI912532_1_1338042_1336594 or NZ_KI912532_1_1972421_1970919

2-amino-3-carboxymuconate semialdehyde degradation to glutaryl-CoA
1. 2-Aminomuconate semialdehyde:NAD+ 6-oxidoreductase (rxn02744_c0), EC 1.2.1.32
   H2O-c0 + NAD-c0 + 2-Aminomuconate semialdehyde-c0 <=> 3 H+-c0 + NADH-c0 + o-Aminomuconate-c0  (cytosol)
   Genes: NZ_KI912532_1_1338042_1336594 or NZ_KI912532_1_1972421_1970919
2. 2-hydroxy-5-methyl-cis,cis-muconic semialdehyde:NAD+ 6-oxidoreductase (rxn03654_c0), EC 1.2.1.32
   H2O-c0 + NAD-c0 + 2-Hydroxy-5-methyl-cis,cis-muconic semialdehyde-c0 <=> 2 H+-c0 + NADH-c0 + 2-Hydroxy-5-methyl-cis,cis-muconate-c0  (cytosol)
   Genes: NZ_KI912532_1_1338042_1336594 or NZ_KI912532_1_1972421_1970919

2-amino-3-carboxymuconate semialdehyde degradation to 2-hydroxypentadienoate
1. 2-Aminomuconate semialdehyde:NAD+ 6-oxidoreductase (rxn02744_c0), EC 1.2.1.32
   H2O-c0 + NAD-c0 + 2-Aminomuconate semialdehyde-c0 <=> 3 H+-c0 + NADH-c0 + o-Aminomuconate-c0  (cytosol)
   Genes: NZ_KI912532_1_1338042_1336594 or NZ_KI912532_1_1972421_1970919
2. 2-hydroxy-5-methyl-cis,cis-muconic semialdehyde:NAD+ 6-oxidoreductase (rxn03654_c0), EC 1.2.1.32
   H2O-c0 + NAD-c0 + 2-Hydroxy-5-methyl-cis,cis-muconic semialdehyde-c0 <=> 2 H+-c0 + NADH-c0 + 2-Hydroxy-5-methyl-cis,cis-muconate-c0  (cytosol)
   Genes: NZ_KI912532_1_1338042_1336594 or NZ_KI912532_1_1972421_1970919

2-aminophenol degradation
1. 2-Aminomuconate semialdehyde:NAD+ 6-oxidoreductase (rxn02744_c0), EC 1.2.1.32
   H2O-c0 + NAD-c0 + 2-Aminomuconate semialdehyde-c0 <=> 3 H+-c0 + NADH-c0 + o-Aminomuconate-c0  (cytosol)
   Genes: NZ_KI912532_1_1338042_1336594 or NZ_KI912532_1_1972421_1970919
2. 2-hydroxy-5-methyl-cis,cis-muconic semialdehyde:NAD+ 6-oxidoreductase (rxn03654_c0), EC 1.2.1.32
   H2O-c0 + NAD-c0 + 2-Hydroxy-5-methyl-cis,cis-muconic semialdehyde-c0 <=> 2 H+-c0 + NADH-c0 + 2-Hydroxy-5-methyl-cis,cis-muconate-c0  (cytosol)
   Genes: NZ_KI912532_1_1338042_1336594 or NZ_KI912532_1_1972421_1970919

L-rhamnose degradation III
1. L-Rhamnofuranose:NAD+ 1-oxidoreductase (rxn02770_c0), EC 1.1.1.173
   NAD-c0 + L-Rhamnofuranose <=> H+-c0 + NADH-c0 + L-Rhamno-1,4-lactone  (cytosol)
   Genes: NZ_KI912532_1_225736_224972
2. L-fucose:NAD+ 1-oxidoreductase (rxn14044_c0), EC 1.1.1.173
   NAD-c0 + L-Fucose <=> H+-c0 + NADH-c0 + L-Fucono-1,5-lactone  (cytosol)
   Genes: NZ_KI912532_1_225736_224972

anthranilate degradation II (aerobic)
1. anthranilyl-CoA,NADH:oxygen oxidoreductase (de-aromatizing) (rxn02808_c0), EC 1.14.13.40
   2 H+-c0 + O2-c0 + 2 NADH-c0 + Anthranilyl-CoA => H2O-c0 + 2 NAD-c0 + 2-Amino-5-oxo-cyclohex-1-enecarboxy-CoA  (cytosol)
   Genes: NZ_KI912532_1_3114942_3113845
2. anthranilyl-CoA,NADH:oxygen oxidoreductase (de-aromatizing) (rxn02809_c0), EC 1.14.13.40
   2 H+-c0 + O2-c0 + 2 NADPH-c0 + Anthranilyl-CoA => H2O-c0 + 2 NADP-c0 + 2-Amino-5-oxo-cyclohex-1-enecarboxy-CoA  (cytosol)
   Genes: NZ_KI912532_1_3114942_3113845

adenosylcobalamin biosynthesis from adenosylcobinamide-GDP I
1. Nicotinate-nucleotide:dimethylbenzimidazole phospho-D-ribosyltransferase (NNDMBRT), EC 2.4.2.21
   Nicotinate ribonucleotide-c0 + Dimethylbenzimidazole-c0 <=> H+-c0 + Niacin-c0 + alpha-Ribazole 5'-phosphate-c0  (cytosol)
   Genes: NZ_KI912532_1_700346_699321
2. Nicotinate-nucleotide 5-hydroxybenzimidazole phosphoribosyltransferase (rxn10582_c0), EC 2.4.2.21
   Nicotinate ribonucleotide-c0 + 5-hydroxybenzimidazole-c0 => H+-c0 + Niacin-c0 + N1-(5-Phospho-alpha-D-ribosyl)-5-hydroxybenzimidazole-c0  (cytosol)
   Genes: NZ_KI912532_1_700346_699321